One subsystem of filtered-Reactions.tbl (DriesClose/Validation-PaRMMoSaHN), a genome-scale metabolic model of an organism or community that the file does not name: 3 reactions and 2 genes.

- ATP + Nicotinamide ribonucleotide <-> PPi + NAD in the cytosol. ATP:nicotinamide-nucleotide adenylyltransferase (EC 2.7.7.18), encoded by KDHFCO_07675.
- ATP + Nicotinate ribonucleotide <-> PPi + Deamido-NAD in the cytosol. ATP:nicotinamide-nucleotide adenylyltransferase (EC 2.7.7.18), encoded by KDHFCO_07675.
- ATP + NH3 + Deamido-NAD -> PPi + 2 H+ + NAD + AMP in the cytosol. deamido-NAD+:ammonia ligase (AMP-forming) (EC 6.3.1.5), encoded by KDHFCO_07655.

Subsystem: NAD de novo biosynthesis I (from aspartate)